A KEGG organism pathway
Organism: Mycobacterium tuberculosis HKBS1 (Prokaryotes > Bacteria > Actinomycetota > Mycobacterium)
Genes are placed on KEGG's reference pathway by orthology. The organism may not use every step.

[Reactions]
1,3,4,6-Tetrachloro-1,4-cyclohexadiene => 2,4,5-Trichloro-2,5-cyclohexadiene-1-ol. 1,3,4,6-Tetrachloro-1,4-cyclohexadiene + H2O <=> 2,4,5-Trichloro-2,5-cyclohexadiene-1-ol + Hydrochloric acid (R05369, EC 3.8.1.5). Catalysed by haloalkane dehalogenase: HKBS1_1926, HKBS1_2422, dhaA (HKBS1_2728).
2,4,5-Trichloro-2,5-cyclohexadiene-1-ol => 2,5-Dichloro-2,5-cyclohexadiene-1,4-diol. 2,4,5-Trichloro-2,5-cyclohexadiene-1-ol + H2O <=> 2,5-Dichloro-2,5-cyclohexadiene-1,4-diol + Hydrochloric acid (R05370, EC 3.8.1.5). Catalysed by haloalkane dehalogenase: HKBS1_1926, HKBS1_2422, dhaA.
2,5-Dichloro-carboxymethylenebut-2-en-4-olide => 2,5-Dichloro-4-oxohex-2-enedioate. 2,5-Dichloro-carboxymethylenebut-2-en-4-olide + H2O <=> 2,5-Dichloro-4-oxohex-2-enedioate (R06835, EC 3.1.1.45). Catalysed by carboxymethylenebutenolidase: HKBS1_2174.
cis-2-Chloro-4-carboxymethylenebut-2-en-1,4-olide => 2-Chloromaleylacetate. cis-2-Chloro-4-carboxymethylenebut-2-en-1,4-olide + H2O <=> 2-Chloromaleylacetate (R05511, EC 3.1.1.45). Catalysed by carboxymethylenebutenolidase: HKBS1_2174.
trans-4-Carboxymethylenebut-2-en-4-olide => 2-Maleylacetate. trans-4-Carboxymethylenebut-2-en-4-olide + H2O <=> 2-Maleylacetate (R06838, EC 3.1.1.45). Catalysed by carboxymethylenebutenolidase: HKBS1_2174.
cis-4-Carboxymethylenebut-2-en-4-olide => 2-Maleylacetate. cis-4-Carboxymethylenebut-2-en-4-olide + H2O <=> 2-Maleylacetate (R03893, EC 3.1.1.45). Catalysed by carboxymethylenebutenolidase: HKBS1_2174.
Protoanemonin => cis-Acetylacrylate. Protoanemonin + H2O <=> cis-Acetylacrylate (R05510, EC 3.1.1.45). Catalysed by carboxymethylenebutenolidase: HKBS1_2174.
beta-1,2,3,4,5,6-Hexachlorocyclohexane => beta-2,3,4,5,6-Pentachlorocyclohexanol. beta-1,2,3,4,5,6-Hexachlorocyclohexane + H2O <=> beta-2,3,4,5,6-Pentachlorocyclohexanol + Hydrochloric acid (R07669, EC 3.8.1.5). Catalysed by haloalkane dehalogenase: HKBS1_1926, HKBS1_2422, dhaA.
beta-2,3,4,5,6-Pentachlorocyclohexanol => beta-2,3,5,6-Tetrachloro-1,4-cyclohexanediol. beta-2,3,4,5,6-Pentachlorocyclohexanol + H2O <=> beta-2,3,5,6-Tetrachloro-1,4-cyclohexanediol + Hydrochloric acid (R07670, EC 3.8.1.5). Catalysed by haloalkane dehalogenase: HKBS1_1926, HKBS1_2422, dhaA.
2,3,5-Trichlorodienelactone => 2,3,5-Trichloromaleylacetate. 2,3,5-Trichlorodienelactone + H2O <=> 2,3,5-Trichloromaleylacetate (R09136, EC 3.1.1.45). Catalysed by carboxymethylenebutenolidase: HKBS1_2174.

Name of this pathway: Chlorocyclohexane and chlorobenzene degradation - Mycobacterium tuberculosis HKBS1
KEGG pathway mtq00361
Class: Metabolism > Xenobiotics biodegradation and metabolism
